One subsystem of Path2Models BMID000000141166, a genome-scale metabolic model of Helicobacter pylori (strain SJM180): 2 reactions and 1 gene.
The model assigns no subsystems; reactions are grouped by the KEGG pathway of their KEGG reaction, so a group may be only a fragment of its pathway. Arrows are two-way because the pipeline did not curate directions.

reaction | equation | compartment | EC | gene rule | PMID
acetaldehyde:NAD+ oxidoreductase (CoA-acetylating) | H(+) + NADH(2-) + acetyl-CoA(4-) <-> CoA + acetaldehyde + NAD(+) | intracellular | 1.2.1.10 | - | -
R03966 | (3E)-2-oxohex-3-enedioate <-> (3E)-2-oxohex-3-enedioate | intracellular | 5.3.2.-, 5.3.2.6 | HPSJM_04705 | -

Subsystem: Dioxin degradation